Cardiolipin Biosynthesis CL(12:0/a-15:0/17:0/19:0) (SMP0192114)

Organism: Homo sapiens
Category: Metabolite Pathway / Metabolic

Summary
Cardiolipin (CL) is an important component of the inner mitochondrial membrane where it constitutes about 20% of the total lipid composition. It is essential for the optimal function of numerous enzymes that are involved in mitochondrial energy metabolism (Wikipedia). Cardiolipin biosynthesis occurs mainly in the mitochondria, but there also exists an alternative synthesis route for CDP-diacylglycerol that takes place in the endoplasmic reticulum. This second route may supplement this pathway. All membrane-localized enzymes are coloured dark green in the image. First, dihydroxyacetone phosphate (or glycerone phosphate) from glycolysis is used by the cytosolic enzyme glycerol-3-phosphate dehydrogenase [NAD(+)] to synthesize sn-glycerol 3-phosphate. Second, the mitochondrial outer membrane enzyme glycerol-3-phosphate acyltransferase esterifies an acyl-group to the sn-1 position of sn-glycerol 3-phosphate to form 1-acyl-sn-glycerol 3-phosphate (lysophosphatidic acid or LPA). Third, the enzyme 1-acyl-sn-glycerol-3-phosphate acyltransferase converts LPA into phosphatidic acid (PA or 1,2-diacyl-sn-glycerol 3-phosphate) by esterifying an acyl-group to the sn-2 position of the glycerol backbone. PA is then transferred to the inner mitochondrial membrane to continue cardiolipin synthesis. Fourth, magnesium-dependent phosphatidate cytidylyltransferase catalyzes the conversion of PA into CDP-diacylglycerol. Fifth, CDP-diacylglycerol--glycerol-3-phosphate 3-phosphatidyltransferase synthesizes phosphatidylglycerophosphate (PGP). Sixth, phosphatidylglycerophosphatase and protein-tyrosine phosphatase dephosphorylates PGP to form phosphatidylglycerol (PG). Last, cardiolipin synthase catalyzes the synthesis of cardiolipin by transferring a phosphatidyl group from a second CDP-diacylglycerol to PG. It requires a divalent metal cation cofactor.

References
PMID 16678169, PMID 21173190, PMID 22409430, PMID 18238778, PMID 16460752, PMID 24549054, PMID 7772607, PMID 14702039, PMID 17974005